One subsystem of Path2Models BMID000000142651, a genome-scale metabolic model of Morganella morganii subsp. morganii KT: 36 reactions and 44 genes.
The model assigns no subsystems; reactions are grouped by the KEGG pathway of their KEGG reaction, so a group may be only a fragment of its pathway. Arrows are two-way because the pipeline did not curate directions.

reaction | equation | compartment | EC | gene rule | PMID
D-fructose-1,6-bisphosphate D-glyceraldehyde-3-phosphate-lyase (glycerone-phosphate-forming) | D-fructofuranose 1,6-bisphosphate(4-) <=> D-glyceraldehyde 3-phosphate + glycerone phosphate | intracellular | 4.1.2.13 | MU9_1175 or MU9_92 | -
D-glyceraldehyde-3-phosphate:NAD+ oxidoreductase (phosphorylating) | H(+) + NADH(2-) + 3-phosphonato-D-glyceroyl phosphate(4-) <=> D-glyceraldehyde 3-phosphate + NAD(+) + phosphate | intracellular | 1.2.1.12, 1.2.1.13, 1.2.1.59 | MU9_2337 | -
D-glyceraldehyde-3-phosphate aldose-ketose-isomerase | glycerone phosphate <=> D-glyceraldehyde 3-phosphate | intracellular | 5.3.1.1 | MU9_572 | -
D-glyceraldehyde-3-phosphate:NADP+ oxidoreductase (phosphorylating) | H(+) + 3-phosphonato-D-glyceroyl phosphate(4-) + NADPH <=> NADP(+) + D-glyceraldehyde 3-phosphate + phosphate | intracellular | 1.2.1.13, 1.2.1.59 | MU9_2337 | -
Ethanol:NADP+ oxidoreductase | H(+) + NADPH + acetaldehyde <=> ethanol + NADP(+) | intracellular | 1.1.1.1, 1.1.1.184, 1.1.1.191, 1.1.1.2, 1.1.1.21, 1.1.1.215, 1.1.1.263, 1.1.1.265, 1.1.1.283, 1.1.1.71, 1.1.1.72, 1.1.1.79, 1.1.1.91 | MU9_1042 or MU9_1071 or MU9_2315 or MU9_3164 | -
ethanol:NAD+ oxidoreductase | H(+) + NADH(2-) + acetaldehyde <=> ethanol + NAD(+) | intracellular | 1.1.1.1, 1.1.1.6, 1.1.1.71, 1.1.1.78 | MU9_1071 or MU9_2315 or MU9_3164 or MU9_1042 | -
ethanol:cytochrome c oxidoreductase | 2 H(+) + 2 ferrocytochrome c + acetaldehyde <=> 2 ferricytochrome c + ethanol | intracellular | 1.1.2.8 | MU9_1042 or MU9_1071 or MU9_2315 or MU9_3164 | -
ethanol:cytochrome c oxidoreductase | 2 H(+) + 2 a reduced cytochrome cL + acetaldehyde <=> ethanol + 2 Cytochrome cL | intracellular | 1.1.2.7 | MU9_1042 or MU9_1071 or MU9_2315 or MU9_3164 | -
enzyme N6-(dihydrolipoyl)lysine:NAD+ oxidoreductase | H(+) + NADH(2-) + Enzyme N6-(lipoyl)lysine <=> dihydrolipoylprotein + NAD(+) | intracellular | 1.8.1.4 | MU9_3035 or MU9_1386 or MU9_1387 or MU9_3036 or MU9_3037 | -
acetyl-CoA:enzyme N6-(dihydrolipoyl)lysine S-acetyltransferase | dihydrolipoylprotein + acetyl-CoA(4-) <=> CoA + [Dihydrolipoyllysine-residue acetyltransferase] S-acetyldihydrolipoyllysine | intracellular | 2.3.1.12 | MU9_3036 or MU9_3035 or MU9_3037 | -
R03270 | H(+) + [Dihydrolipoyllysine-residue acetyltransferase] S-acetyldihydrolipoyllysine + Thiamine diphosphate <=> 2-Hydroxyethyl-ThPP + Enzyme N6-(lipoyl)lysine | intracellular | 1.2.4.1 | MU9_3037 or MU9_3035 or MU9_3036 | -
pyruvate:thiamin diphosphate acetaldehydetransferase (decarboxylating) | H(+) + H(+) + pyruvate + Thiamine diphosphate <=> CO(2) + 2-Hydroxyethyl-ThPP | intracellular | 1.2.4.1, 2.2.1.6, 4.1.1.1 | MU9_3037 or MU9_266 or MU9_267 or MU9_3069 or MU9_3070 or MU9_744 or MU9_745 or MU9_3035 or MU9_3036 | -
ATP:oxaloacetate carboxy-lyase (transphosphorylating;phosphoenolpyruvate-forming) | CO(2) + ADP + phosphoenolpyruvate <=> ATP + oxaloacetate | intracellular | 4.1.1.49 | MU9_431 or MU9_593 | -
GTP:oxaloacetate carboxy-lyase (adding GTP;phosphoenolpyruvate-forming) | H(+) + oxaloacetate + GTP <=> CO(2) + GDP(2-) + phosphoenolpyruvate | intracellular | 4.1.1.32 | MU9_431 or MU9_593 | -
pyruvate:ferredoxin 2-oxidoreductase (CoA-acetylating) | H(+) + CO(2) + reduced ferredoxin + acetyl-CoA(4-) <=> CoA + oxidized ferredoxin + pyruvate | intracellular | 1.2.7.-, 1.2.7.1 | MU9_1527 or MU9_3035 or MU9_3036 or MU9_3037 or MU9_1616 | -
ATP:pyruvate 2-O-phosphotransferase | pyruvate + ATP <=> H(+) + ADP + phosphoenolpyruvate | intracellular | 2.7.1.40 | MU9_2065 or MU9_2406 or MU9_1708 or MU9_2418 | -
2-phospho-D-glycerate hydro-lyase (phosphoenolpyruvate-forming) | H2O + phosphoenolpyruvate <=> 2-phospho-D-glycerate | intracellular | 4.2.1.11 | MU9_1162 | -
2-Phospho-D-glycerate 2,3-phosphomutase | 3-phospho-D-glycerate <=> 2-phospho-D-glycerate | intracellular | 5.4.2.1, 5.4.2.4 | MU9_1409 or MU9_832 | -
ITP:oxaloacetate carboxy-lyase (adding ITP; phosphoenolpyruvate-forming) | H(+) + CO(2) + phosphoenolpyruvate + IDP <=> ITP(3-) + oxaloacetate | intracellular | 4.1.1.32, 4.1.1.49 | MU9_431 or MU9_593 | -
(S)-Lactate:NAD+ oxidoreductase | H(+) + NADH(2-) + pyruvate <=> (S)-lactate + NAD(+) | intracellular | 1.1.1.27 | MU9_1201 | -
ATP:D-fructose-6-phosphate 1-phosphotransferase | H(+) + D-fructofuranose 1,6-bisphosphate(4-) + ADP <=> ATP + beta-D-fructofuranose 6-phosphate(2-) | intracellular | 2.7.1.11 | MU9_571 or MU9_194 | -
D-Fructose-1,6-bisphosphate 1-phosphohydrolase | H2O + D-fructofuranose 1,6-bisphosphate(4-) <=> beta-D-fructofuranose 6-phosphate(2-) + phosphate | intracellular | 3.1.3.11 | MU9_194 or MU9_571 | -
alpha-D-Glucose 6-phosphate ketol-isomerase | beta-D-fructofuranose 6-phosphate(2-) <=> alpha-D-glucose 6-phosphate(2-) | intracellular | 5.3.1.9 | MU9_724 | -
Protein-N(pai)-phosphohistidine:sugar N(pai)-phosphotransferase | 2 H(+) + alpha-D-glucose 6-phosphate(2-) + Protein histidine <=> D-glucopyranose + Protein N(pi)-phospho-L-histidine | intracellular | 2.7.1.69 | MU9_2128 or MU9_2873 or MU9_3150 or MU9_3465 | -
Protein-N(pai)-phosphohistidine:sugar N(pai)-phosphotransferase | 2 H(+) + arbutin 6-phosphate + Protein histidine <=> hydroquinone O-beta-D-glucopyranoside + Protein N(pi)-phospho-L-histidine | intracellular | 2.7.1.69 | MU9_2873 | -
Protein-N(pai)-phosphohistidine:sugar N(pai)-phosphotransferase | 2 H(+) + salicin-6-phosphate + Protein histidine <=> salicin + Protein N(pi)-phospho-L-histidine | intracellular | 2.7.1.69 | MU9_2873 | -
alpha-D-Glucose 1-phosphate 1,6-phosphomutase | alpha-D-glucose 6-phosphate(2-) <=> alpha-D-glucose 1-phosphate(2-) | intracellular | 5.4.2.10, 5.4.2.2, 5.4.2.5, 5.4.2.6, 5.4.2.8 | MU9_1375 | -
alpha-D-glucose-1-phosphate phosphohydrolase | H2O + alpha-D-glucose 1-phosphate(2-) <=> phosphate + alpha-D-glucose | intracellular | 3.1.3.10 | MU9_3079 | -
D-glucose 1-epimerase | beta-D-glucose <=> alpha-D-glucose | intracellular | 5.1.3.3 | MU9_2964 | -
D-Glucose-1-phosphate:D-glucose-1-phosphate 6-phosphotransferase | alpha-D-glucose 1,6-bisphosphate(4-) + alpha-D-glucose <=> 2 alpha-D-glucose 1-phosphate(2-) | intracellular | 2.7.1.41 | MU9_3079 | -
alpha-D-Glucose 6-phosphate ketol-isomerase | alpha-D-glucose 6-phosphate(2-) <=> beta-D-glucose 6-phosphate(2-) | intracellular | 5.1.3.15, 5.3.1.9 | MU9_724 or MU9_2338 | -
D-glucose-6-phosphate aldose-ketose-isomerase | beta-D-fructofuranose 6-phosphate(2-) <=> beta-D-glucose 6-phosphate(2-) | intracellular | 5.3.1.9 | MU9_724 | -
ADP:D-fructose-6-phosphate 1-phosphotransferase | H(+) + AMP + D-fructofuranose 1,6-bisphosphate(4-) <=> ADP + beta-D-fructofuranose 6-phosphate(2-) | intracellular | 2.7.1.146 | MU9_194 or MU9_571 | -
ATP:3-phospho-D-glycerate 1-phosphotransferase | 3-phosphonato-D-glyceroyl phosphate(4-) + ADP <=> 3-phospho-D-glycerate + ATP | intracellular | 2.7.2.3 | MU9_1174 | -
Acetate:CoA ligase (AMP-forming) | diphosphate(3-) + AMP + acetyl-CoA(4-) <=> CoA + acetate + ATP | intracellular | 6.2.1.1 | MU9_394 | -
Acetate:CoA ligase (ADP-forming) | CoA + acetate + ATP <=> acetyl-CoA(4-) + ADP + phosphate | intracellular | 6.2.1.13 | MU9_394 | -

Subsystem: Glycolysis / Gluconeogenesis